A KEGG organism pathway
Organism: Leisingera caerulea (Prokaryotes > Bacteria > Alphaproteobacteria > Leisingera) (part 1 of 8)
The steps and any description are KEGG's general ones. This genome's genes are matched to them by orthology.

Reaction sequence 1
1. Acetyl-[acyl-carrier protein] + Malonyl-[acyl-carrier protein] <=> Acetoacetyl-[acp]. Acetyl-[acyl-carrier protein] + Malonyl-[acyl-carrier protein] <=> Acetoacetyl-[acp] + CO2 + Acyl-carrier protein (R04355, EC 2.3.1.179, 2.3.1.41). Catalysed by 3-oxoacyl-[acyl-carrier-protein] synthase I: fabB (K3721_02380); 3-oxoacyl-[acyl-carrier-protein] synthase II: fabF (K3721_07660).
2. Acetoacetyl-[acp] <=> (3R)-3-Hydroxybutanoyl-[acyl-carrier protein]. (3R)-3-Hydroxybutanoyl-[acyl-carrier protein] + NADP+ <=> Acetoacetyl-[acp] + NADPH + H+ (R04533, EC 1.1.1.100). Catalysed by 3-oxoacyl-[acyl-carrier protein] reductase: fabG (K3721_07630), K3721_10995, K3721_11250, K3721_16705.
3. (3R)-3-Hydroxybutanoyl-[acyl-carrier protein] <=> But-2-enoyl-[acyl-carrier protein]. (3R)-3-Hydroxybutanoyl-[acyl-carrier protein] <=> But-2-enoyl-[acyl-carrier protein] + H2O (R04428, EC 4.2.1.59). Catalysed by 3-hydroxyacyl-[acyl-carrier protein] dehydratase / trans-2-decenoyl-[acyl-carrier protein] isomerase: fabA (K3721_02385); 3-hydroxyacyl-[acyl-carrier-protein] dehydratase: fabZ (K3721_09345).
4. But-2-enoyl-[acyl-carrier protein] <=> Butyryl-[acp]. Butyryl-[acp] + NAD+ <=> But-2-enoyl-[acyl-carrier protein] + NADH + H+ (R04429, EC 1.3.1.9). Catalysed by enoyl-[acyl-carrier protein] reductase I: K3721_02375, fabI (K3721_08240). Alternatively: Butyryl-[acp] + NADP+ <=> But-2-enoyl-[acyl-carrier protein] + NADPH + H+ (R04430, EC 1.3.1.10). Catalysed by enoyl-[acyl-carrier protein] reductase I: K3721_02375, fabI.
5. Butyryl-[acp] + Malonyl-[acyl-carrier protein] <=> 3-Oxohexanoyl-[acp]. Butyryl-[acp] + Malonyl-[acyl-carrier protein] <=> 3-Oxohexanoyl-[acp] + CO2 + Acyl-carrier protein (R04952, EC 2.3.1.179, 2.3.1.41). Catalysed by 3-oxoacyl-[acyl-carrier-protein] synthase I: fabB; 3-oxoacyl-[acyl-carrier-protein] synthase II: fabF.
6. 3-Oxohexanoyl-[acp] <=> (3R)-3-Hydroxyhexanoyl-[acyl-carrier protein]. (3R)-3-Hydroxyhexanoyl-[acyl-carrier protein] + NADP+ <=> 3-Oxohexanoyl-[acp] + NADPH + H+ (R04953, EC 1.1.1.100). Catalysed by 3-oxoacyl-[acyl-carrier protein] reductase: fabG, K3721_10995, K3721_11250, K3721_16705.
7. (3R)-3-Hydroxyhexanoyl-[acyl-carrier protein] <=> trans-Hex-2-enoyl-[acp]. (3R)-3-Hydroxyhexanoyl-[acyl-carrier protein] <=> trans-Hex-2-enoyl-[acp] + H2O (R04954, EC 4.2.1.59). Catalysed by 3-hydroxyacyl-[acyl-carrier protein] dehydratase / trans-2-decenoyl-[acyl-carrier protein] isomerase: fabA; 3-hydroxyacyl-[acyl-carrier-protein] dehydratase: fabZ.
8. trans-Hex-2-enoyl-[acp] <=> Hexanoyl-[acp]. Hexanoyl-[acp] + NAD+ <=> trans-Hex-2-enoyl-[acp] + NADH + H+ (R04955, EC 1.3.1.9). Catalysed by enoyl-[acyl-carrier protein] reductase I: K3721_02375, fabI. Alternatively: Hexanoyl-[acp] + NADP+ <=> trans-Hex-2-enoyl-[acp] + NADPH + H+ (R04956, EC 1.3.1.10). Catalysed by enoyl-[acyl-carrier protein] reductase I: K3721_02375, fabI.
9. Hexanoyl-[acp] + Malonyl-[acyl-carrier protein] <=> 3-Oxooctanoyl-[acp]. Hexanoyl-[acp] + Malonyl-[acyl-carrier protein] <=> 3-Oxooctanoyl-[acp] + CO2 + Acyl-carrier protein (R04957, EC 2.3.1.179, 2.3.1.41). Catalysed by 3-oxoacyl-[acyl-carrier-protein] synthase I: fabB; 3-oxoacyl-[acyl-carrier-protein] synthase II: fabF.
10. 3-Oxooctanoyl-[acp] <=> (3R)-3-Hydroxyoctanoyl-[acyl-carrier protein]. (3R)-3-Hydroxyoctanoyl-[acyl-carrier protein] + NADP+ <=> 3-Oxooctanoyl-[acp] + NADPH + H+ (R04536, EC 1.1.1.100). Catalysed by 3-oxoacyl-[acyl-carrier protein] reductase: fabG, K3721_10995, K3721_11250, K3721_16705.
11. (3R)-3-Hydroxyoctanoyl-[acyl-carrier protein] <=> trans-Oct-2-enoyl-[acp]. (3R)-3-Hydroxyoctanoyl-[acyl-carrier protein] <=> trans-Oct-2-enoyl-[acp] + H2O (R04537, EC 4.2.1.59). Catalysed by 3-hydroxyacyl-[acyl-carrier protein] dehydratase / trans-2-decenoyl-[acyl-carrier protein] isomerase: fabA; 3-hydroxyacyl-[acyl-carrier-protein] dehydratase: fabZ.
12. trans-Oct-2-enoyl-[acp] <=> Octanoyl-[acp]. Octanoyl-[acp] + NAD+ <=> trans-Oct-2-enoyl-[acp] + NADH + H+ (R04958, EC 1.3.1.9). Catalysed by enoyl-[acyl-carrier protein] reductase I: K3721_02375, fabI. Alternatively: Octanoyl-[acp] + NADP+ <=> trans-Oct-2-enoyl-[acp] + NADPH + H+ (R04959, EC 1.3.1.10). Catalysed by enoyl-[acyl-carrier protein] reductase I: K3721_02375, fabI.
13. Octanoyl-[acp] + Malonyl-[acyl-carrier protein] <=> 3-Oxodecanoyl-[acp]. Octanoyl-[acp] + Malonyl-[acyl-carrier protein] <=> 3-Oxodecanoyl-[acp] + CO2 + Acyl-carrier protein (R04960, EC 2.3.1.179, 2.3.1.41). Catalysed by 3-oxoacyl-[acyl-carrier-protein] synthase I: fabB; 3-oxoacyl-[acyl-carrier-protein] synthase II: fabF.
14. 3-Oxodecanoyl-[acp] <=> (3R)-3-Hydroxydecanoyl-[acyl-carrier protein]. (3R)-3-Hydroxydecanoyl-[acyl-carrier protein] + NADP+ <=> 3-Oxodecanoyl-[acp] + NADPH (R04534, EC 1.1.1.100). Catalysed by 3-oxoacyl-[acyl-carrier protein] reductase: fabG, K3721_10995, K3721_11250, K3721_16705.
15. (3R)-3-Hydroxydecanoyl-[acyl-carrier protein] <=> trans-Dec-2-enoyl-[acp]. (3R)-3-Hydroxydecanoyl-[acyl-carrier protein] <=> trans-Dec-2-enoyl-[acp] + H2O (R04535, EC 4.2.1.59). Catalysed by 3-hydroxyacyl-[acyl-carrier protein] dehydratase / trans-2-decenoyl-[acyl-carrier protein] isomerase: fabA; 3-hydroxyacyl-[acyl-carrier-protein] dehydratase: fabZ.
16. trans-Dec-2-enoyl-[acp] <=> Decanoyl-[acp]. Decanoyl-[acp] + NAD+ <=> trans-Dec-2-enoyl-[acp] + NADH + H+ (R04961, EC 1.3.1.9). Catalysed by enoyl-[acyl-carrier protein] reductase I: K3721_02375, fabI. Alternatively: Decanoyl-[acp] + NADP+ <=> trans-Dec-2-enoyl-[acp] + NADPH + H+ (R04962, EC 1.3.1.10). Catalysed by enoyl-[acyl-carrier protein] reductase I: K3721_02375, fabI.
17. Decanoyl-[acp] + Malonyl-[acyl-carrier protein] <=> 3-Oxododecanoyl-[acp]. Decanoyl-[acp] + Malonyl-[acyl-carrier protein] <=> 3-Oxododecanoyl-[acp] + CO2 + Acyl-carrier protein (R04963, EC 2.3.1.179, 2.3.1.41). Catalysed by 3-oxoacyl-[acyl-carrier-protein] synthase I: fabB; 3-oxoacyl-[acyl-carrier-protein] synthase II: fabF.
18. 3-Oxododecanoyl-[acp] <=> (3R)-3-Hydroxydodecanoyl-[acyl-carrier protein]. (3R)-3-Hydroxydodecanoyl-[acyl-carrier protein] + NADP+ <=> 3-Oxododecanoyl-[acp] + NADPH + H+ (R04964, EC 1.1.1.100). Catalysed by 3-oxoacyl-[acyl-carrier protein] reductase: fabG, K3721_10995, K3721_11250, K3721_16705.
19. (3R)-3-Hydroxydodecanoyl-[acyl-carrier protein] <=> trans-Dodec-2-enoyl-[acp]. (3R)-3-Hydroxydodecanoyl-[acyl-carrier protein] <=> trans-Dodec-2-enoyl-[acp] + H2O (R04965, EC 4.2.1.59). Catalysed by 3-hydroxyacyl-[acyl-carrier protein] dehydratase / trans-2-decenoyl-[acyl-carrier protein] isomerase: fabA; 3-hydroxyacyl-[acyl-carrier-protein] dehydratase: fabZ.
20. trans-Dodec-2-enoyl-[acp] <=> Dodecanoyl-[acyl-carrier protein]. Dodecanoyl-[acyl-carrier protein] + NAD+ <=> trans-Dodec-2-enoyl-[acp] + NADH + H+ (R04724, EC 1.3.1.9). Catalysed by enoyl-[acyl-carrier protein] reductase I: K3721_02375, fabI. Alternatively: Dodecanoyl-[acyl-carrier protein] + NADP+ <=> trans-Dodec-2-enoyl-[acp] + NADPH + H+ (R04725, EC 1.3.1.10). Catalysed by enoyl-[acyl-carrier protein] reductase I: K3721_02375, fabI.
21. Dodecanoyl-[acyl-carrier protein] + Malonyl-[acyl-carrier protein] <=> 3-Oxotetradecanoyl-[acp]. Dodecanoyl-[acyl-carrier protein] + Malonyl-[acyl-carrier protein] <=> 3-Oxotetradecanoyl-[acp] + CO2 + Acyl-carrier protein (R04726, EC 2.3.1.179, 2.3.1.41). Catalysed by 3-oxoacyl-[acyl-carrier-protein] synthase I: fabB; 3-oxoacyl-[acyl-carrier-protein] synthase II: fabF.
22. 3-Oxotetradecanoyl-[acp] <=> (3R)-3-Hydroxytetradecanoyl-[acyl-carrier protein]. (3R)-3-Hydroxytetradecanoyl-[acyl-carrier protein] + NADP+ <=> 3-Oxotetradecanoyl-[acp] + NADPH + H+ (R04566, EC 1.1.1.100). Catalysed by 3-oxoacyl-[acyl-carrier protein] reductase: fabG, K3721_10995, K3721_11250, K3721_16705.
23. (3R)-3-Hydroxytetradecanoyl-[acyl-carrier protein] <=> trans-Tetradec-2-enoyl-[acp]. (3R)-3-Hydroxytetradecanoyl-[acyl-carrier protein] <=> trans-Tetradec-2-enoyl-[acp] + H2O (R04568, EC 4.2.1.59). Catalysed by 3-hydroxyacyl-[acyl-carrier protein] dehydratase / trans-2-decenoyl-[acyl-carrier protein] isomerase: fabA; 3-hydroxyacyl-[acyl-carrier-protein] dehydratase: fabZ.
24. trans-Tetradec-2-enoyl-[acp] <=> Tetradecanoyl-[acp]. Tetradecanoyl-[acp] + NAD+ <=> trans-Tetradec-2-enoyl-[acp] + NADH + H+ (R04966, EC 1.3.1.9). Catalysed by enoyl-[acyl-carrier protein] reductase I: K3721_02375, fabI. Alternatively: Tetradecanoyl-[acp] + NADP+ <=> trans-Tetradec-2-enoyl-[acp] + NADPH + H+ (R04967, EC 1.3.1.10). Catalysed by enoyl-[acyl-carrier protein] reductase I: K3721_02375, fabI.
25. Tetradecanoyl-[acp] + Malonyl-[acyl-carrier protein] <=> 3-Oxohexadecanoyl-[acp]. Tetradecanoyl-[acp] + Malonyl-[acyl-carrier protein] <=> 3-Oxohexadecanoyl-[acp] + CO2 + Acyl-carrier protein (R04968, EC 2.3.1.179, 2.3.1.41). Catalysed by 3-oxoacyl-[acyl-carrier-protein] synthase I: fabB; 3-oxoacyl-[acyl-carrier-protein] synthase II: fabF.
26. 3-Oxohexadecanoyl-[acp] <=> (3R)-3-Hydroxypalmitoyl-[acyl-carrier protein]. (3R)-3-Hydroxypalmitoyl-[acyl-carrier protein] + NADP+ <=> 3-Oxohexadecanoyl-[acp] + NADPH + H+ (R04543, EC 1.1.1.100). Catalysed by 3-oxoacyl-[acyl-carrier protein] reductase: fabG, K3721_10995, K3721_11250, K3721_16705.
27. (3R)-3-Hydroxypalmitoyl-[acyl-carrier protein] <=> trans-Hexadec-2-enoyl-[acp]. (3R)-3-Hydroxypalmitoyl-[acyl-carrier protein] <=> trans-Hexadec-2-enoyl-[acp] + H2O (R04544, EC 4.2.1.59). Catalysed by 3-hydroxyacyl-[acyl-carrier protein] dehydratase / trans-2-decenoyl-[acyl-carrier protein] isomerase: fabA; 3-hydroxyacyl-[acyl-carrier-protein] dehydratase: fabZ.
28. trans-Hexadec-2-enoyl-[acp] <=> Hexadecanoyl-[acp]. Hexadecanoyl-[acp] + NAD+ <=> trans-Hexadec-2-enoyl-[acp] + NADH + H+ (R04969, EC 1.3.1.9). Catalysed by enoyl-[acyl-carrier protein] reductase I: K3721_02375, fabI. Alternatively: Hexadecanoyl-[acp] + NADP+ <=> trans-Hexadec-2-enoyl-[acp] + NADPH + H+ (R04970, EC 1.3.1.10). Catalysed by enoyl-[acyl-carrier protein] reductase I: K3721_02375, fabI.

Reaction sequence 2
1. Palmitoyl-CoA <=> trans-Hexadec-2-enoyl-CoA. Palmitoyl-CoA + FAD <=> trans-Hexadec-2-enoyl-CoA + FADH2 (R01279, EC 1.3.8.7, 1.3.8.8). Catalysed by acyl-CoA dehydrogenase: K3721_05505, K3721_17940; long-chain-acyl-CoA dehydrogenase: K3721_06695.
2. trans-Hexadec-2-enoyl-CoA <=> (S)-3-Hydroxyhexadecanoyl-CoA. (S)-3-Hydroxyhexadecanoyl-CoA <=> trans-Hexadec-2-enoyl-CoA + H2O (R04738, EC 4.2.1.17). Catalysed by 3-hydroxyacyl-CoA dehydrogenase / enoyl-CoA hydratase / 3-hydroxybutyryl-CoA epimerase: K3721_06675.
3. (S)-3-Hydroxyhexadecanoyl-CoA <=> 3-Oxopalmitoyl-CoA. (S)-3-Hydroxyhexadecanoyl-CoA + NAD+ <=> 3-Oxopalmitoyl-CoA + NADH + H+ (R04737, EC 1.1.1.35). Catalysed by 3-hydroxyacyl-CoA dehydrogenase / enoyl-CoA hydratase / 3-hydroxybutyryl-CoA epimerase: K3721_06675; 3-hydroxyacyl-CoA dehydrogenase: K3721_03745.
4. 3-Oxopalmitoyl-CoA <=> Tetradecanoyl-CoA + Acetyl-CoA. Tetradecanoyl-CoA + Acetyl-CoA <=> CoA + 3-Oxopalmitoyl-CoA (R03991, EC 2.3.1.16). Catalysed by acetyl-CoA acyltransferase: K3721_04190.
5. Tetradecanoyl-CoA <=> trans-Tetradec-2-enoyl-CoA. Tetradecanoyl-CoA + FAD <=> trans-Tetradec-2-enoyl-CoA + FADH2 (R03990, EC 1.3.8.7, 1.3.8.8). Catalysed by acyl-CoA dehydrogenase: K3721_05505, K3721_17940; long-chain-acyl-CoA dehydrogenase: K3721_06695.
6. trans-Tetradec-2-enoyl-CoA <=> (S)-3-Hydroxytetradecanoyl-CoA. (S)-3-Hydroxytetradecanoyl-CoA <=> trans-Tetradec-2-enoyl-CoA + H2O (R04740, EC 4.2.1.17). Catalysed by 3-hydroxyacyl-CoA dehydrogenase / enoyl-CoA hydratase / 3-hydroxybutyryl-CoA epimerase: K3721_06675.
7. (S)-3-Hydroxytetradecanoyl-CoA <=> 3-Oxotetradecanoyl-CoA. (S)-3-Hydroxytetradecanoyl-CoA + NAD+ <=> 3-Oxotetradecanoyl-CoA + NADH (R04739, EC 1.1.1.35). Catalysed by 3-hydroxyacyl-CoA dehydrogenase / enoyl-CoA hydratase / 3-hydroxybutyryl-CoA epimerase: K3721_06675; 3-hydroxyacyl-CoA dehydrogenase: K3721_03745.
8. 3-Oxotetradecanoyl-CoA <=> Lauroyl-CoA + Acetyl-CoA. Lauroyl-CoA + Acetyl-CoA <=> CoA + 3-Oxotetradecanoyl-CoA (R03858, EC 2.3.1.16). Catalysed by acetyl-CoA acyltransferase: K3721_04190.
9. Lauroyl-CoA <=> 2-trans-Dodecenoyl-CoA. Lauroyl-CoA + FAD <=> 2-trans-Dodecenoyl-CoA + FADH2 (R03857, EC 1.3.8.7, 1.3.8.8). Catalysed by acyl-CoA dehydrogenase: K3721_05505, K3721_17940; long-chain-acyl-CoA dehydrogenase: K3721_06695.
10. 2-trans-Dodecenoyl-CoA <=> (S)-3-Hydroxydodecanoyl-CoA. (S)-3-Hydroxydodecanoyl-CoA <=> 2-trans-Dodecenoyl-CoA + H2O (R04170, EC 4.2.1.17). Catalysed by 3-hydroxyacyl-CoA dehydrogenase / enoyl-CoA hydratase / 3-hydroxybutyryl-CoA epimerase: K3721_06675.
11. (S)-3-Hydroxydodecanoyl-CoA <=> 3-Oxododecanoyl-CoA. (S)-3-Hydroxydodecanoyl-CoA + NAD+ <=> 3-Oxododecanoyl-CoA + NADH + H+ (R04741, EC 1.1.1.35). Catalysed by 3-hydroxyacyl-CoA dehydrogenase / enoyl-CoA hydratase / 3-hydroxybutyryl-CoA epimerase: K3721_06675; 3-hydroxyacyl-CoA dehydrogenase: K3721_03745.
12. 3-Oxododecanoyl-CoA <=> Decanoyl-CoA + Acetyl-CoA. Decanoyl-CoA + Acetyl-CoA <=> CoA + 3-Oxododecanoyl-CoA (R04742, EC 2.3.1.16). Catalysed by acetyl-CoA acyltransferase: K3721_04190.
13. Decanoyl-CoA <=> trans-Dec-2-enoyl-CoA. Decanoyl-CoA + FAD <=> trans-Dec-2-enoyl-CoA + FADH2 (R04754, EC 1.3.8.7, 1.3.8.8). Catalysed by acyl-CoA dehydrogenase: K3721_05505, K3721_17940; long-chain-acyl-CoA dehydrogenase: K3721_06695.
14. trans-Dec-2-enoyl-CoA <=> (S)-Hydroxydecanoyl-CoA. (S)-Hydroxydecanoyl-CoA <=> trans-Dec-2-enoyl-CoA + H2O (R04744, EC 4.2.1.17). Catalysed by 3-hydroxyacyl-CoA dehydrogenase / enoyl-CoA hydratase / 3-hydroxybutyryl-CoA epimerase: K3721_06675.
15. (S)-Hydroxydecanoyl-CoA <=> 3-Oxodecanoyl-CoA. (S)-Hydroxydecanoyl-CoA + NAD+ <=> 3-Oxodecanoyl-CoA + NADH + H+ (R04743, EC 1.1.1.35). Catalysed by 3-hydroxyacyl-CoA dehydrogenase: K3721_03745.
16. 3-Oxodecanoyl-CoA <=> Octanoyl-CoA + Acetyl-CoA. Octanoyl-CoA + Acetyl-CoA <=> CoA + 3-Oxodecanoyl-CoA (R03778, EC 2.3.1.16). Catalysed by acetyl-CoA acyltransferase: K3721_04190.
17. Octanoyl-CoA <=> trans-Oct-2-enoyl-CoA. Octanoyl-CoA + FAD <=> trans-Oct-2-enoyl-CoA + FADH2 (R03777, EC 1.3.8.7, 1.3.8.8). Catalysed by acyl-CoA dehydrogenase: K3721_05505, K3721_17940; long-chain-acyl-CoA dehydrogenase: K3721_06695.
18. trans-Oct-2-enoyl-CoA <=> (S)-3-Hydroxyoctanoyl-CoA. (S)-3-Hydroxyoctanoyl-CoA <=> trans-Oct-2-enoyl-CoA + H2O (R04746, EC 4.2.1.17). Catalysed by 3-hydroxyacyl-CoA dehydrogenase / enoyl-CoA hydratase / 3-hydroxybutyryl-CoA epimerase: K3721_06675.
19. (S)-3-Hydroxyoctanoyl-CoA <=> 3-Oxooctanoyl-CoA. (S)-3-Hydroxyoctanoyl-CoA + NAD+ <=> 3-Oxooctanoyl-CoA + NADH + H+ (R04745, EC 1.1.1.35). Catalysed by 3-hydroxyacyl-CoA dehydrogenase / enoyl-CoA hydratase / 3-hydroxybutyryl-CoA epimerase: K3721_06675; 3-hydroxyacyl-CoA dehydrogenase: K3721_03745.
20. 3-Oxooctanoyl-CoA <=> Hexanoyl-CoA + Acetyl-CoA. Hexanoyl-CoA + Acetyl-CoA <=> CoA + 3-Oxooctanoyl-CoA (R04747, EC 2.3.1.16). Catalysed by acetyl-CoA acyltransferase: K3721_04190.
21. Hexanoyl-CoA <=> trans-Hex-2-enoyl-CoA. Hexanoyl-CoA + FAD <=> trans-Hex-2-enoyl-CoA + FADH2 (R04751, EC 1.3.8.7, 1.3.8.8). Catalysed by acyl-CoA dehydrogenase: K3721_05505, K3721_17940; long-chain-acyl-CoA dehydrogenase: K3721_06695.
22. trans-Hex-2-enoyl-CoA <=> (S)-Hydroxyhexanoyl-CoA. (S)-Hydroxyhexanoyl-CoA <=> trans-Hex-2-enoyl-CoA + H2O (R04749, EC 4.2.1.17). Catalysed by 3-hydroxyacyl-CoA dehydrogenase / enoyl-CoA hydratase / 3-hydroxybutyryl-CoA epimerase: K3721_06675.
23. (S)-Hydroxyhexanoyl-CoA <=> 3-Oxohexanoyl-CoA. (S)-Hydroxyhexanoyl-CoA + NAD+ <=> 3-Oxohexanoyl-CoA + NADH + H+ (R04748, EC 1.1.1.35). Catalysed by 3-hydroxyacyl-CoA dehydrogenase / enoyl-CoA hydratase / 3-hydroxybutyryl-CoA epimerase: K3721_06675; 3-hydroxyacyl-CoA dehydrogenase: K3721_03745.
24. 3-Oxohexanoyl-CoA <=> Butanoyl-CoA + Acetyl-CoA. Acetyl-CoA + Butanoyl-CoA <=> CoA + 3-Oxohexanoyl-CoA (R01177, EC 2.3.1.16, 2.3.1.9). Catalysed by acetyl-CoA C-acetyltransferase: K3721_03290, K3721_04190, K3721_06685, K3721_16895, K3721_18615, K3721_21770.
25. Butanoyl-CoA <=> Crotonoyl-CoA. Butanoyl-CoA + FAD <=> FADH2 + Crotonoyl-CoA (R01175, EC 1.3.8.7). Catalysed by acyl-CoA dehydrogenase: K3721_05505, K3721_17940.
26. Crotonoyl-CoA <=> (S)-3-Hydroxybutanoyl-CoA. (S)-3-Hydroxybutanoyl-CoA <=> Crotonoyl-CoA + H2O (R03026, EC 4.2.1.150, 4.2.1.17). Catalysed by short-chain-enoyl-CoA hydratase: K3721_18645; 3-hydroxyacyl-CoA dehydrogenase / enoyl-CoA hydratase / 3-hydroxybutyryl-CoA epimerase: K3721_06675.
27. (S)-3-Hydroxybutanoyl-CoA <=> Acetoacetyl-CoA. (S)-3-Hydroxybutanoyl-CoA + NAD+ <=> Acetoacetyl-CoA + NADH + H+ (R01975, EC 1.1.1.35). Catalysed by 3-hydroxyacyl-CoA dehydrogenase / enoyl-CoA hydratase / 3-hydroxybutyryl-CoA epimerase: K3721_06675; 3-hydroxyacyl-CoA dehydrogenase: K3721_03745.
28. Acetoacetyl-CoA <=> Acetyl-CoA. 2 Acetyl-CoA <=> CoA + Acetoacetyl-CoA (R00238, EC 2.3.1.16, 2.3.1.9). Catalysed by acetyl-CoA C-acetyltransferase: K3721_03290, K3721_04190, K3721_06685, K3721_16895, K3721_18615, K3721_21770.

Reaction sequence 3
1. Acetyl-CoA <=> Acetoacetyl-CoA. Reaction R00238 (K3721_03290, K3721_04190, K3721_06685, K3721_16895, K3721_18615, K3721_21770), as in step 28 of reaction sequence 2.
2. Acetoacetyl-CoA <=> (R)-3-Hydroxybutanoyl-CoA. (R)-3-Hydroxybutanoyl-CoA + NADP+ <=> Acetoacetyl-CoA + NADPH + H+ (R01977, EC 1.1.1.36). Catalysed by acetoacetyl-CoA reductase: phbB (K3721_03285).
3. (R)-3-Hydroxybutanoyl-CoA <=> Crotonoyl-CoA. (R)-3-Hydroxybutanoyl-CoA <=> Crotonoyl-CoA + H2O (R03027, EC 4.2.1.55). Catalysed by 3-hydroxybutyryl-CoA dehydratase: K3721_04615.
4. Crotonoyl-CoA <=> (2S)-Ethylmalonyl-CoA. (2S)-Ethylmalonyl-CoA + NADP+ <=> Crotonoyl-CoA + CO2 + NADPH + H+ (R09291, EC 1.3.1.85). Catalysed by crotonyl-CoA carboxylase/reductase: ccrA (K3721_03535).
5. (2S)-Ethylmalonyl-CoA <=> (2R)-Ethylmalonyl-CoA (R09979, EC 5.1.99.1). Catalysed by methylmalonyl-CoA/ethylmalonyl-CoA epimerase: mce (K3721_04875).
6. (2R)-Ethylmalonyl-CoA <=> (2S)-Methylsuccinyl-CoA (R09292, EC 5.4.99.63). Catalysed by ethylmalonyl-CoA mutase: K3721_03520.
7. (2S)-Methylsuccinyl-CoA <=> 2-Methylfumaryl-CoA. (2S)-Methylsuccinyl-CoA + Electron-transferring flavoprotein <=> 2-Methylfumaryl-CoA + Reduced electron-transferring flavoprotein (R09293, EC 1.3.8.12). Catalysed by (2S)-methylsuccinyl-CoA dehydrogenase: K3721_00960.
8. 2-Methylfumaryl-CoA <=> L-erythro-3-Methylmalyl-CoA. L-erythro-3-Methylmalyl-CoA <=> 2-Methylfumaryl-CoA + H2O (R05076, EC 4.2.1.148). Catalysed by 2-methylfumaryl-CoA hydratase: K3721_03450.
9. L-erythro-3-Methylmalyl-CoA <=> Propanoyl-CoA + Glyoxylate. Propanoyl-CoA + Glyoxylate <=> L-erythro-3-Methylmalyl-CoA (R00934, EC 4.1.3.24). Catalysed by malyl-CoA/(S)-citramalyl-CoA lyase: K3721_02490, K3721_16185.
10. Glyoxylate <=> L-Malyl-CoA. L-Malyl-CoA <=> Acetyl-CoA + Glyoxylate (R00473, EC 4.1.3.24). Catalysed by malyl-CoA/(S)-citramalyl-CoA lyase: K3721_02490, K3721_16185.
11. L-Malyl-CoA <=> (S)-Malate. L-Malyl-CoA + H2O <=> (S)-Malate + CoA (R10612, EC 3.1.2.30). Catalysed by (3S)-malyl-CoA thioesterase: K3721_03435.
12. From the product of step 9: Propanoyl-CoA <=> (S)-Methylmalonyl-CoA. ATP + Propanoyl-CoA + HCO3- <=> ADP + Orthophosphate + (S)-Methylmalonyl-CoA (R01859, EC 6.4.1.3). Catalysed by propionyl-CoA carboxylase alpha subunit: K3721_05970; propionyl-CoA carboxylase beta subunit: K3721_05935.
13. (S)-Methylmalonyl-CoA <=> (R)-Methylmalonyl-CoA. (R)-Methylmalonyl-CoA <=> (S)-Methylmalonyl-CoA (R02765, EC 5.1.99.1). Catalysed by methylmalonyl-CoA/ethylmalonyl-CoA epimerase: mce.
14. (R)-Methylmalonyl-CoA <=> Succinyl-CoA (R00833, EC 5.4.99.2). Catalysed by methylmalonyl-CoA mutase: scpA (K3721_05990).

Reaction sequence 4
1. Acetyl-CoA + Oxaloacetate <=> Citrate. Citrate + CoA <=> Acetyl-CoA + H2O + Oxaloacetate (R00351, EC 2.3.3.1). Catalysed by citrate synthase: K3721_08165.
2. Citrate <=> Isocitrate. Citrate <=> cis-Aconitate + H2O (R01325, EC 4.2.1.3). Catalysed by aconitate hydratase 2 / 2-methylisocitrate dehydratase: K3721_20640; aconitate hydratase A / 2-methylisocitrate dehydratase: acnA (K3721_07450). Then: Isocitrate <=> cis-Aconitate + H2O (R01900, EC 4.2.1.3). Catalysed by aconitate hydratase 2 / 2-methylisocitrate dehydratase: K3721_20640; aconitate hydratase A / 2-methylisocitrate dehydratase: acnA. Alternatively: Citrate <=> Isocitrate (R01324, EC 4.2.1.3). Catalysed by aconitate hydratase 2 / 2-methylisocitrate dehydratase: K3721_20640; aconitate hydratase A / 2-methylisocitrate dehydratase: acnA.
3. Isocitrate <=> 2-Oxoglutarate. Isocitrate + NADP+ <=> Oxalosuccinate + NADPH + H+ (R01899, EC 1.1.1.42). Catalysed by isocitrate dehydrogenase: K3721_03935. Then: Oxalosuccinate <=> 2-Oxoglutarate + CO2 (R00268, EC 1.1.1.42). Catalysed by isocitrate dehydrogenase: K3721_03935. Alternatively: Isocitrate + NADP+ <=> 2-Oxoglutarate + CO2 + NADPH + H+ (R00267, EC 1.1.1.42). Catalysed by isocitrate dehydrogenase: K3721_03935.
4. 2-Oxoglutarate + Enzyme N6-(lipoyl)lysine => [Dihydrolipoyllysine-residue succinyltransferase] S-succinyldihydrolipoyllysine. 2-Oxoglutarate + Thiamin diphosphate <=> 3-Carboxy-1-hydroxypropyl-ThPP + CO2 (R00621, EC 1.2.4.2). Catalysed by 2-oxoglutarate dehydrogenase E1 component: K3721_03400. Then: 3-Carboxy-1-hydroxypropyl-ThPP + Enzyme N6-(lipoyl)lysine <=> [Dihydrolipoyllysine-residue succinyltransferase] S-succinyldihydrolipoyllysine + Thiamin diphosphate (R03316, EC 1.2.4.2). Catalysed by 2-oxoglutarate dehydrogenase E1 component: K3721_03400. Alternatively: 2-Oxoglutarate + Enzyme N6-(lipoyl)lysine <=> [Dihydrolipoyllysine-residue succinyltransferase] S-succinyldihydrolipoyllysine + CO2 (R01700, EC 1.2.4.2). Catalysed by 2-oxoglutarate dehydrogenase E1 component: K3721_03400.
5. [Dihydrolipoyllysine-residue succinyltransferase] S-succinyldihydrolipoyllysine => Succinyl-CoA + Enzyme N6-(dihydrolipoyl)lysine. Succinyl-CoA + Enzyme N6-(dihydrolipoyl)lysine <=> CoA + [Dihydrolipoyllysine-residue succinyltransferase] S-succinyldihydrolipoyllysine (R02570, EC 2.3.1.61). Catalysed by 2-oxoglutarate dehydrogenase E2 component (dihydrolipoamide succinyltransferase): odhB (K3721_03395).
6. Enzyme N6-(dihydrolipoyl)lysine <=> Enzyme N6-(lipoyl)lysine. Enzyme N6-(dihydrolipoyl)lysine + NAD+ <=> Enzyme N6-(lipoyl)lysine + NADH + H+ (R07618, EC 1.8.1.4). Catalysed by dihydrolipoyl dehydrogenase: lpdA (K3721_03375), lpdA (K3721_07945), lpdA (K3721_13755), lpdA (K3721_20465).
7. Succinyl-CoA <=> Succinate. ATP + Succinate + CoA <=> ADP + Orthophosphate + Succinyl-CoA (R00405, EC 6.2.1.5). Catalysed by succinyl-CoA synthetase alpha subunit: sucD (K3721_03405); succinyl-CoA synthetase beta subunit: sucC (K3721_03415).
8. Succinate <=> Fumarate. Quinone + Succinate <=> Hydroquinone + Fumarate (R02164, EC 1.3.5.1). Catalysed by succinate dehydrogenase flavoprotein subunit: sdhA (K3721_03470); succinate dehydrogenase iron-sulfur subunit: K3721_03475; succinate dehydrogenase cytochrome b subunit: sdhC (K3721_03460); succinate dehydrogenase membrane anchor subunit: sdhD (K3721_03465).
9. Fumarate <=> (S)-Malate. (S)-Malate <=> Fumarate + H2O (R01082, EC 4.2.1.2). Catalysed by fumarate hydratase, class II: fumC (K3721_09610).
10. (S)-Malate <=> Oxaloacetate. (S)-Malate + NAD+ <=> Oxaloacetate + NADH + H+ (R00342, EC 1.1.1.37). Catalysed by malate dehydrogenase: mdh (K3721_03420).

Reaction sequence 5
1. Pyruvate <=> (S)-2-Acetolactate. (S)-2-Acetolactate + CO2 <=> 2 Pyruvate (R00226, EC 2.2.1.6). Catalysed by acetolactate synthase I/II/III large subunit: K3721_06855, K3721_10460, K3721_13905, K3721_20335, K3721_20840; acetolactate synthase I/III small subunit: ilvN (K3721_10465).
2. (S)-2-Acetolactate <=> 3-Hydroxy-3-methyl-2-oxobutanoic acid (R05071, EC 1.1.1.86). Catalysed by ketol-acid reductoisomerase: ilvC (K3721_12730).
3. 3-Hydroxy-3-methyl-2-oxobutanoic acid => (R)-2,3-Dihydroxy-3-methylbutanoate. (R)-2,3-Dihydroxy-3-methylbutanoate + NADP+ <=> 3-Hydroxy-3-methyl-2-oxobutanoic acid + NADPH + H+ (R04440, EC 1.1.1.86). Catalysed by ketol-acid reductoisomerase: ilvC.
* Alternative to steps 2-3: (S)-2-Acetolactate => (R)-2,3-Dihydroxy-3-methylbutanoate. (R)-2,3-Dihydroxy-3-methylbutanoate + NADP+ <=> (S)-2-Acetolactate + NADPH + H+ (R04439, EC 1.1.1.86). Catalysed by ketol-acid reductoisomerase: ilvC.
4. (R)-2,3-Dihydroxy-3-methylbutanoate <=> 3-Methyl-2-oxobutanoic acid. (R)-2,3-Dihydroxy-3-methylbutanoate <=> 3-Methyl-2-oxobutanoic acid + H2O (R04441, EC 4.2.1.9). Catalysed by dihydroxy-acid dehydratase: ilvD (K3721_01700).
5. 3-Methyl-2-oxobutanoic acid <=> L-Valine. L-Valine + 2-Oxoglutarate <=> 3-Methyl-2-oxobutanoic acid + L-Glutamate (R01214, EC 2.6.1.42). Catalysed by branched-chain amino acid aminotransferase: K3721_03620, K3721_17545, K3721_18000.
6. New starting compound: 2-Oxobutanoate <=> (S)-2-Aceto-2-hydroxybutanoate. Pyruvate + 2-Oxobutanoate <=> (S)-2-Aceto-2-hydroxybutanoate + CO2 (R08648, EC 2.2.1.6). Catalysed by acetolactate synthase I/II/III large subunit: K3721_06855, K3721_10460, K3721_13905, K3721_20335, K3721_20840; acetolactate synthase I/III small subunit: ilvN.
7. (S)-2-Aceto-2-hydroxybutanoate <=> (R)-3-Hydroxy-3-methyl-2-oxopentanoate (R05069, EC 1.1.1.86). Catalysed by ketol-acid reductoisomerase: ilvC.
8. (R)-3-Hydroxy-3-methyl-2-oxopentanoate => (R)-2,3-Dihydroxy-3-methylpentanoate. (R)-2,3-Dihydroxy-3-methylpentanoate + NADP+ <=> (R)-3-Hydroxy-3-methyl-2-oxopentanoate + NADPH + H+ (R05068, EC 1.1.1.86). Catalysed by ketol-acid reductoisomerase: ilvC.
9. (R)-2,3-Dihydroxy-3-methylpentanoate <=> (S)-3-Methyl-2-oxopentanoic acid. (R)-2,3-Dihydroxy-3-methylpentanoate <=> (S)-3-Methyl-2-oxopentanoic acid + H2O (R05070, EC 4.2.1.9). Catalysed by dihydroxy-acid dehydratase: ilvD.
10. (S)-3-Methyl-2-oxopentanoic acid <=> L-Isoleucine. L-Isoleucine + 2-Oxoglutarate <=> (S)-3-Methyl-2-oxopentanoic acid + L-Glutamate (R02199, EC 2.6.1.42). Catalysed by branched-chain amino acid aminotransferase: K3721_03620, K3721_17545, K3721_18000.

Reaction sequence 6
1. 5-Phospho-alpha-D-ribose 1-diphosphate + L-Glutamine <=> 5-Phosphoribosylamine. 5-Phosphoribosylamine + Diphosphate + L-Glutamate <=> L-Glutamine + 5-Phospho-alpha-D-ribose 1-diphosphate + H2O (R01072, EC 2.4.2.14). Catalysed by amidophosphoribosyltransferase: purF (K3721_10890).
2. 5-Phosphoribosylamine <=> 5'-Phosphoribosylglycinamide. ATP + 5-Phosphoribosylamine + Glycine <=> ADP + Orthophosphate + 5'-Phosphoribosylglycinamide (R04144, EC 6.3.4.13). Catalysed by phosphoribosylamine---glycine ligase: purD (K3721_05405).
3. 5'-Phosphoribosylglycinamide <=> 5'-Phosphoribosyl-N-formylglycinamide. 10-Formyltetrahydrofolate + 5'-Phosphoribosylglycinamide <=> Tetrahydrofolate + 5'-Phosphoribosyl-N-formylglycinamide (R04325, EC 2.1.2.2). Catalysed by phosphoribosylglycinamide formyltransferase 1: purN (K3721_09730).
4. 5'-Phosphoribosyl-N-formylglycinamide <=> 2-(Formamido)-N1-(5'-phosphoribosyl)acetamidine. ATP + 5'-Phosphoribosyl-N-formylglycinamide + L-Glutamine + H2O <=> ADP + Orthophosphate + 2-(Formamido)-N1-(5'-phosphoribosyl)acetamidine + L-Glutamate (R04463, EC 6.3.5.3). Catalysed by phosphoribosylformylglycinamidine synthase subunit PurS: purS (K3721_09670); phosphoribosylformylglycinamidine synthase subunit PurQ / glutaminase: purQ (K3721_09665); phosphoribosylformylglycinamidine synthase subunit PurL: purL (K3721_08100).
5. 2-(Formamido)-N1-(5'-phosphoribosyl)acetamidine <=> Aminoimidazole ribotide. ATP + 2-(Formamido)-N1-(5'-phosphoribosyl)acetamidine <=> ADP + Orthophosphate + Aminoimidazole ribotide (R04208, EC 6.3.3.1). Catalysed by phosphoribosylformylglycinamidine cyclo-ligase: purM (K3721_09735).
6. Aminoimidazole ribotide <=> 5-Carboxyamino-1-(5-phospho-D-ribosyl)imidazole. ATP + Aminoimidazole ribotide + HCO3- <=> ADP + Orthophosphate + 5-Carboxyamino-1-(5-phospho-D-ribosyl)imidazole (R07404, EC 6.3.4.18). Catalysed by 5-(carboxyamino)imidazole ribonucleotide synthase: K3721_04680.
7. 5-Carboxyamino-1-(5-phospho-D-ribosyl)imidazole <=> 1-(5-Phospho-D-ribosyl)-5-amino-4-imidazolecarboxylate (R07405, EC 5.4.99.18). Catalysed by 5-(carboxyamino)imidazole ribonucleotide mutase: purE (K3721_04685).
8. 1-(5-Phospho-D-ribosyl)-5-amino-4-imidazolecarboxylate <=> 1-(5'-Phosphoribosyl)-5-amino-4-(N-succinocarboxamide)-imidazole. ATP + 1-(5-Phospho-D-ribosyl)-5-amino-4-imidazolecarboxylate + L-Aspartate <=> ADP + Orthophosphate + 1-(5'-Phosphoribosyl)-5-amino-4-(N-succinocarboxamide)-imidazole (R04591, EC 6.3.2.6). Catalysed by phosphoribosylaminoimidazole-succinocarboxamide synthase: K3721_09675.
9. 1-(5'-Phosphoribosyl)-5-amino-4-(N-succinocarboxamide)-imidazole <=> 1-(5'-Phosphoribosyl)-5-amino-4-imidazolecarboxamide. 1-(5'-Phosphoribosyl)-5-amino-4-(N-succinocarboxamide)-imidazole <=> Fumarate + 1-(5'-Phosphoribosyl)-5-amino-4-imidazolecarboxamide (R04559, EC 4.3.2.2). Catalysed by adenylosuccinate lyase: purB (K3721_07475).
10. 1-(5'-Phosphoribosyl)-5-amino-4-imidazolecarboxamide <=> 1-(5'-Phosphoribosyl)-5-formamido-4-imidazolecarboxamide. 10-Formyltetrahydrofolate + 1-(5'-Phosphoribosyl)-5-amino-4-imidazolecarboxamide <=> Tetrahydrofolate + 1-(5'-Phosphoribosyl)-5-formamido-4-imidazolecarboxamide (R04560, EC 2.1.2.3). Catalysed by phosphoribosylaminoimidazolecarboxamide formyltransferase / IMP cyclohydrolase: purH (K3721_00045).
11. 1-(5'-Phosphoribosyl)-5-formamido-4-imidazolecarboxamide <=> IMP. IMP + H2O <=> 1-(5'-Phosphoribosyl)-5-formamido-4-imidazolecarboxamide (R01127, EC 3.5.4.10). Catalysed by phosphoribosylaminoimidazolecarboxamide formyltransferase / IMP cyclohydrolase: purH.

Reaction sequence 7
1. Uroporphyrinogen III <=> Precorrin 2. 2 S-Adenosyl-L-methionine + Uroporphyrinogen III <=> 2 S-Adenosyl-L-homocysteine + Precorrin 2 (R03194, EC 2.1.1.107). Catalysed by uroporphyrin-III C-methyltransferase: cobA (K3721_10710), cobA (K3721_12545).
2. Precorrin 2 <=> Precorrin 3A. S-Adenosyl-L-methionine + Precorrin 2 <=> S-Adenosyl-L-homocysteine + Precorrin 3A + H+ (R03948, EC 2.1.1.130). Catalysed by precorrin-2/cobalt-factor-2 C20-methyltransferase: K3721_12510.
3. Precorrin 3A <=> Precorrin 3B. Precorrin 3A + Oxygen + NADH + H+ <=> Precorrin 3B + NAD+ + H2O (R05217, EC 1.14.13.83). Catalysed by precorrin-3B synthase: cobG (K3721_12500).
4. Precorrin 3B <=> Precorrin 4. S-Adenosyl-L-methionine + Precorrin 3B <=> S-Adenosyl-L-homocysteine + Precorrin 4 (R05180, EC 2.1.1.131). Catalysed by precorrin-3B C17-methyltransferase / cobalt-factor III methyltransferase: cobJ (K3721_12515).
5. Precorrin 4 <=> Precorrin 5. S-Adenosyl-L-methionine + Precorrin 4 <=> S-Adenosyl-L-homocysteine + Precorrin 5 (R05181, EC 2.1.1.133). Catalysed by precorrin-4/cobalt-precorrin-4 C11-methyltransferase: cobM (K3721_12535).
6. Precorrin 5 <=> Precorrin 6X. Precorrin 6X + Acetate + S-Adenosyl-L-homocysteine <=> Precorrin 5 + S-Adenosyl-L-methionine + H2O (R05219, EC 2.1.1.152). Catalysed by precorrin-6A synthase: cobF (K3721_12570).
7. Precorrin 6X <=> Precorrin 6Y. Precorrin 6Y + NADP+ <=> Precorrin 6X + NADPH + H+ (R05150, EC 1.3.1.54). Catalysed by precorrin-6A/cobalt-precorrin-6A reductase: K3721_12520.
8. Precorrin 6Y <=> Precorrin 8X. 2 S-Adenosyl-L-methionine + Precorrin 6Y <=> 2 S-Adenosyl-L-homocysteine + Precorrin 8X + CO2 (R05149, EC 2.1.1.132). Catalysed by precorrin-6B C5,15-methyltransferase / cobalt-precorrin-6B C5,C15-methyltransferase: cbiE (K3721_12525).
9. Precorrin 8X <=> Hydrogenobyrinate (R05177, EC 5.4.99.61). Catalysed by precorrin-8X/cobalt-precorrin-8 methylmutase: K3721_12505.
10. Hydrogenobyrinate <=> Hydrogenobyrinate a,c diamide. Hydrogenobyrinate + 2 L-Glutamine + 2 ATP + 2 H2O <=> Hydrogenobyrinate a,c diamide + 2 Orthophosphate + 2 L-Glutamate + 2 ADP (R05224, EC 6.3.5.9). Catalysed by cobyrinic acid a,c-diamide synthase: K3721_12540.
11. Hydrogenobyrinate a,c diamide <=> Cob(II)yrinate a,c diamide. Hydrogenobyrinate a,c diamide + Cobalt ion + ATP + H2O <=> Cob(II)yrinate a,c diamide + Orthophosphate + ADP + H+ (R05227, EC 6.6.1.2). Catalysed by cobaltochelatase CobN: cobN (K3721_12495); cobaltochelatase CobS: cobS (K3721_11430); cobaltochelatase CobT: cobT (K3721_11435).

Reaction sequence 8
1. alpha-D-Glucose <=> alpha-D-Glucose 6-phosphate. ATP + alpha-D-Glucose <=> ADP + alpha-D-Glucose 6-phosphate (R01786, EC 2.7.1.2). Catalysed by glucokinase: K3721_19550.
2. alpha-D-Glucose 6-phosphate <=> D-Fructose 6-phosphate (R13199, EC 5.3.1.9). Catalysed by glucose-6-phosphate isomerase: pgi (K3721_08870).

This pathway is Metabolic pathways - Leisingera caerulea.
KEGG pathway lcae01100
Class: Pathway map
